680.0 (lanl/friendlyNets): Benzoate degradation
Organism: Vibrio campbellii
4 reactions and 3 genes.
The model file names no subsystems; reactions are grouped by the subsystem or pathway that their identifiers have in BiGG, VMH, KEGG or MetaCyc, so a group may be only a fragment of its pathway.

reaction | equation | compartment | EC | gene rule | PMID
4-hydroxy-4-methyl-2-oxoglutarate pyruvate-lyase (pyruvate-forming) | Parapyruvate <-> 2 Pyruvate | cytosol | 4.1.3.17 | WP_045367343.1 | -
4-carboxy-4-hydroxy-2-oxoadipate oxaloacetate-lyase (pyruvate-forming) | 4-Carboxy-4-hydroxy-2-oxoadipate <-> Pyruvate + Oxaloacetate | cytosol | 4.1.3.17 | WP_045367343.1 | -
Protocatechuate:oxygen 3,4-oxidoreductase (decyclizing) | Protocatechuate + O2 -> 3-Carboxy-cis,cis-muconate + 2 H+ | cytosol | 1.13.11.3 | WP_045420574.1 | -
4-Carboxymethylbut-3-en-4-olide enol-lactonohydrolase | 3-oxoadipate-enol-lactone + H2O -> 3-Oxoadipate + H+ | cytosol | 3.1.1.24 | WP_045370045.1 | -

Genes: WP_045367343.1, WP_045420574.1, WP_045370045.1